# Cardiolipin Biosynthesis CL(i-13:0/19:0/i-20:0/24:0) (PW333827)

Organism: Mus musculus
Category: Metabolic
Propagated by homology from PW247378

## Reactions among these elements
1. Dihydroxyacetone phosphate + NADH => Glycerol 3-phosphate + NAD; catalyst: Glycerol-3-phosphate dehydrogenase [NAD(+)], cytoplasmic (Gpd1)
2. Isotridecanoyl-CoA + Glycerol 3-phosphate => Coenzyme A + LysoPA(i-13:0/0:0); catalyst: Glycerol-3-phosphate acyltransferase

## Proteins
Glycerol-3-phosphate dehydrogenase [NAD(+)], cytoplasmic (Gpd1, P13707); Glycerol-3-phosphate dehydrogenase [NAD(+)], cytoplasmic (Gpd1, Q5DTS5); 1-Acyl-sn-glycerol-3-phosphate acyltransferase epsilon (Agpat5, Q9D1E8); 1-acyl-sn-glycerol-3-phosphate acyltransferase epsilon (Agpat5, Q8CGN6); Phosphatidate cytidylyltransferase 2 (Cds2, Q99L43); Phosphatidate cytidylyltransferase 2 (Cds2, Q6NSU1); CDP-diacylglycerol--glycerol-3-phosphate 3-phosphatidyltransferase, mitochondrial (Pgs1, Q8BHF7); CDP-diacylglycerol--glycerol-3-phosphate 3-phosphatidyltransferase, mitochondrial (Pgs1, Q8R4R7); Phosphatidylglycerophosphatase and protein-tyrosine phosphatase 1 (Ptpmt1, Q66GT5); Phosphatidylglycerophosphatase and protein-tyrosine phosphatase 1 (Ptpmt1, Q9D622); Glycerol-3-phosphate acyltransferase; Cardiolipin synthase

## Genes in the diagram
Gpam, Crls1

## Metabolites
Coenzyme A; Cytidine monophosphate; Cytidine triphosphate; Dihydroxyacetone phosphate; Glycerol 3-phosphate; Hydrogen Ion; Isotridecanoyl-CoA; LysoPA(i-13:0/0:0); NAD; NADH; Nonadecanoyl-CoA; PG(16:0/16:0); Phosphate; Pyrophosphate; Water

## Summary
Cardiolipin (CL) is an important component of the inner mitochondrial membrane where it constitutes about 20% of the total lipid composition. It is essential for the optimal function of numerous enzymes that are involved in mitochondrial energy metabolism (Wikipedia). Cardiolipin biosynthesis occurs mainly in the mitochondria, but there also exists an alternative synthesis route for CDP-diacylglycerol that takes place in the endoplasmic reticulum. This second route may supplement this pathway. All membrane-localized enzymes are coloured dark green in the image. First, dihydroxyacetone phosphate (or glycerone phosphate) from glycolysis is used by the cytosolic enzyme glycerol-3-phosphate dehydrogenase [NAD(+)] to synthesize sn-glycerol 3-phosphate. Second, the mitochondrial outer membrane enzyme glycerol-3-phosphate acyltransferase esterifies an acyl-group to the sn-1 position of sn-glycerol 3-phosphate to form 1-acyl-sn-glycerol 3-phosphate (lysophosphatidic acid or LPA). Third, the enzyme 1-acyl-sn-glycerol-3-phosphate acyltransferase converts LPA into phosphatidic acid (PA or 1,2-diacyl-sn-glycerol 3-phosphate) by esterifying an acyl-group to the sn-2 position of the glycerol backbone. PA is then transferred to the inner mitochondrial membrane to continue cardiolipin synthesis. Fourth, magnesium-dependent phosphatidate cytidylyltransferase catalyzes the conversion of PA into CDP-diacylglycerol. Fifth, CDP-diacylglycerol--glycerol-3-phosphate 3-phosphatidyltransferase synthesizes phosphatidylglycerophosphate (PGP). Sixth, phosphatidylglycerophosphatase and protein-tyrosine phosphatase dephosphorylates PGP to form phosphatidylglycerol (PG). Last, cardiolipin synthase catalyzes the synthesis of cardiolipin by transferring a phosphatidyl group from a second CDP-diacylglycerol to PG. It requires a divalent metal cation cofactor.